One carbon pool by folate in an organism or community that the file does not name
Subsystem of Eubacterium_SEED_model (itsamit/BovineGut), a genome-scale metabolic model of an organism or community that the file does not name. It holds 12 reactions and 9 genes.
The model file names no subsystems; reactions are grouped by the subsystem or pathway that their identifiers have in BiGG, VMH, KEGG or MetaCyc, so a group may be only a fragment of its pathway.

1. 5-methyltetrahydrofolate:NADP+ oxidoreductase, EC 1.5.1.20
   NADP + 5-Methyltetrahydrofolate ⇌ NADPH + H+ + 5-10-Methylenetetrahydrofolate  (cytosol_0)
   Genes: fig|6666666.1032887.peg.1800 or fig|6666666.1032887.peg.506

2. 5,10-methylenetetrahydrofolate:NADP+ oxidoreductase, EC 1.5.1.5
   NADP + 5-10-Methylenetetrahydrofolate ⇌ NADPH + 5-10-Methenyltetrahydrofolate  (cytosol_0)
   Genes: (fig|6666666.1032887.peg.3054) and (fig|6666666.1032887.peg.3054)

3. 5,10-Methenyltetrahydrofolate 5-hydrolase(decyclizing), EC 3.5.4.9
   H2O + 5-10-Methenyltetrahydrofolate ⇌ H+ + 10-Formyltetrahydrofolate  (cytosol_0)
   Genes: fig|6666666.1032887.peg.56 or ((fig|6666666.1032887.peg.3054) and (fig|6666666.1032887.peg.3054))

4. Formate:tetrahydrofolate ligase (ADP-forming), EC 6.3.4.3
   ATP + Formate + Tetrahydrofolate ⇌ ADP + Phosphate + 10-Formyltetrahydrofolate  (cytosol_0)
   Genes: fig|6666666.1032887.peg.56

5. 5-Formiminotetrahydrofolate ammonia-lyase (cyclizing), EC 4.3.1.4
   NH3 + 5-10-Methenyltetrahydrofolate → 2 H+ + 5-Formiminotetrahydrofolate  (cytosol_0)
   Genes: fig|6666666.1032887.peg.3055

6. rxn03005, EC 2.1.2.2
   2 H+ + Tetrahydrofolate + N-Formyl-GAR ⇌ H2O + 5-10-Methenyltetrahydrofolate + GAR  (cytosol_0)
   Genes: fig|6666666.1032887.peg.3157

7. S Aminomethyldihydrolipoylprotein 6S tetrahydrofolate aminomethyltransferase ammonia forming, EC 2.1.2.10
   H2O + 5-10-Methenyltetrahydrofolate ⇌ H+ + 5-Formyltetrahydrofolate  (cytosol_0)
   Genes: fig|6666666.1032887.peg.3157

8. 5-Formyltetrahydrofolate:L-glutamate N-formiminotransferase, EC 2.1.2.5
   L-Glutamate + 5-Formyltetrahydrofolate ⇌ H+ + Tetrahydrofolate + N-Formyl-L-glutamate  (cytosol_0)
   Genes: fig|6666666.1032887.peg.3832

9. 5,6,7,8-Tetrahydrofolate:NADP+ oxidoreductase, EC 1.5.1.3
   NADP + Tetrahydrofolate ⇌ NADPH + H+ + Dihydrofolate  (cytosol_0)
   Genes: fig|6666666.1032887.peg.3035

10. Dihydrofolate:NADP+ oxidoreductase, EC 1.5.1.3
   NADP + Dihydrofolate ⇌ NADPH + H+ + Folate  (cytosol_0)
   Genes: fig|6666666.1032887.peg.3035

11. 5-Formyltetrahydrofolate cyclo-ligase (ADP-forming), EC 6.3.3.2
   ATP + 5-Formyltetrahydrofolate → ADP + Phosphate + 5-10-Methenyltetrahydrofolate  (cytosol_0)
   Genes: fig|6666666.1032887.peg.44

12. 5-methyltetrahydrofolate:NAD+ oxidoreductase, EC 1.5.1.20
   NAD + 5-Methyltetrahydrofolate ⇌ NADH + H+ + 5-10-Methylenetetrahydrofolate  (cytosol_0)
   Genes: fig|6666666.1032887.peg.506 or fig|6666666.1032887.peg.1800

Genes: fig|6666666.1032887.peg.1800, fig|6666666.1032887.peg.506, fig|6666666.1032887.peg.3054, fig|6666666.1032887.peg.3832, fig|6666666.1032887.peg.56, fig|6666666.1032887.peg.3055, fig|6666666.1032887.peg.44, fig|6666666.1032887.peg.3157, fig|6666666.1032887.peg.3035